One subsystem of KBase model GCF_001693385.1, a genome-scale metabolic model of Bradyrhizobium icense: 11 reactions and 11 genes.
The model file names no subsystems; reactions are grouped by the subsystem or pathway that their identifiers have in BiGG, VMH, KEGG or MetaCyc, so a group may be only a fragment of its pathway.

- NAD + L-Malate <-> NADH + Oxaloacetate + H+ in the cytosol. (S)-malate:NAD+ oxidoreductase (EC 1.1.1.299, 1.1.1.37), encoded by LMTR13_RS37670.
- H2O + Acetyl-CoA + Oxaloacetate -> CoA + H+ + Citrate in the cytosol. acetyl-CoA:oxaloacetate C-acetyltransferase (thioester-hydrolysing) (EC 2.3.3.1, 2.3.3.16, 2.3.3.3), encoded by LMTR13_RS27380 and LMTR13_RS19065.
- Citrate <-> H2O + cis-Aconitate in the cytosol. citrate hydro-lyase (cis-aconitate-forming) (EC 4.2.1.3, 4.2.1.4), encoded by LMTR13_RS37720.
- Isocitrate <-> H2O + cis-Aconitate in the cytosol. isocitrate hydro-lyase (cis-aconitate-forming) (EC 4.2.1.3), encoded by LMTR13_RS37720.
- ATP + CoA + Succinate <-> ADP + Phosphate + Succinyl-CoA in the cytosol. Succinate:CoA ligase (ADP-forming) (EC 6.2.1.5), encoded by LMTR13_RS37665 and LMTR13_RS37655.
- Succinyl-CoA + Dihydrolipoamide <-> CoA + S-Succinyldihydrolipoamide in the cytosol. succinyl-CoA:enzyme N6-(dihydrolipoyl)lysine S-succinyltransferase (EC 2.3.1.61), encoded by LMTR13_RS37645.
- Lipoamide + 3-Carboxy-1-hydroxypropyl-ThPP <-> TPP + S-Succinyldihydrolipoamide in the cytosol. 3-Carboxy-1-hydroxypropyl-ThPP:lipoamde (EC 1.2.4.2), encoded by LMTR13_RS37650.
- 2-Oxoglutarate + TPP + H+ -> CO2 + 3-Carboxy-1-hydroxypropyl-ThPP in the cytosol. 2-Oxoglutarate:Thiamin diphosphate 2-oxidoreductase(decarboxylating (EC 1.2.4.2), encoded by LMTR13_RS37650.
- L-Malate <-> H2O + Fumarate in the cytosol. (S)-malate hydro-lyase (fumarate-forming) (EC 4.2.1.2), encoded by LMTR13_RS27605 or LMTR13_RS31240.
- NADP + Isocitrate <-> NADPH + H+ + Oxalosuccinate in the cytosol. Isocitrate:NADP+ oxidoreductase (decarboxylating) (EC 1.1.1.42), encoded by LMTR13_RS15325.
- H+ + Oxalosuccinate -> CO2 + 2-Oxoglutarate in the cytosol. oxalosuccinate carboxy-lyase (2-oxoglutarate-forming) (EC 1.1.1.42, 4.1.1.-), encoded by LMTR13_RS15325.

Genes: LMTR13_RS15325, LMTR13_RS37650, LMTR13_RS37645, LMTR13_RS37670, LMTR13_RS37665, LMTR13_RS37655, LMTR13_RS27605, LMTR13_RS31240, LMTR13_RS37720, LMTR13_RS27380, LMTR13_RS19065

Subsystem: Citrate cycle (TCA cycle)